A KEGG organism pathway
Organism: Escherichia coli O18:K1:H7 IHE3034 (ExPEC) (Prokaryotes > Bacteria > Enterobacteria > Escherichia)
Projected from a reference pathway through KEGG orthologs, so not all of it need apply to this organism.

## Genes
  lacZ (ECOK1_0336): beta-galactosidase [K01190; EC 3.2.1.23]
  ebgA (ECOK1_3508): beta-galactosidase, subunit alpha [K12111; EC 3.2.1.23]
  ECOK1_3509: conserved hypothetical protein [K12112]

The pathway described above: Other glycan degradation - Escherichia coli O18:K1:H7 IHE3034 (ExPEC)
KEGG pathway eih00511
Class: Metabolism > Glycan biosynthesis and metabolism
